One subsystem of Model Exported from COBRA Toolbox (emilpaulitz/PCM), a genome-scale metabolic model of an organism or community that the file does not name: 3 reactions and 4 genes.

- Adenosine 5-triphosphate + Cytidine => Adenosine 5-diphosphate + Cytidine 5-monophosphate + H+, proton in the chloroplast. ATP:cytidine 5'-phosphotransferase (EC 2.7.1.213, 2.7.1.48), encoded by lcl_NC_035439.2_prot_XP_021973483.2_2668 or lcl_NC_035446.2_prot_XP_022005578.1_3037. Imported from aragem model, gpr from Uniprot
- H2O, water + H+, proton + Cytidine => Ammonia + Uridine in the chloroplast. cytidine aminohydrolase (EC 3.5.4.5), encoded by Potri.006G150600 or Potri.018G066400. Evidence and GPR from Uniprot or BRENDA
- Adenosine 5-triphosphate + Uridine => Adenosine 5-diphosphate + H+, proton + Uridine 5-phosphate in the chloroplast. ATP:uridine 5'-phosphotransferase (EC 2.7.1.213, 2.7.1.48), encoded by lcl_NC_035439.2_prot_XP_021973483.2_2668 or lcl_NC_035446.2_prot_XP_022005578.1_3037. Imported from aragem model, gpr from Uniprot

Genes: lcl_NC_035439.2_prot_XP_021973483.2_2668, lcl_NC_035446.2_prot_XP_022005578.1_3037, Potri.006G150600, Potri.018G066400

Subsystem: MetaCyc:pyrimidine ribonucleosides salvage I